phenylacetate degradation I (aerobic) in an organism or community that the file does not name
Subsystem of BPE_RA8 (Devlin-Moyer/macaw), a genome-scale metabolic model of an organism or community that the file does not name. It holds 5 reactions and 10 genes.

1. 3-ketoacyl-CoA thiolase, peroxisomal;3-oxo-5,6-dehydrosuberyl-CoA thiolase;3-oxoacyl CoA thiolase, EC 2.3.1.223
   CoA + 3-oxo-5,6-didehydrosuberyl-CoA -> acetyl-CoA + trans-2,3-dehydroadipyl-coA  (system)
   Genes: BP2759
   Evidence: PMID 20660314

2. beta-ketoadipyl-CoA thiolase;succinyl-CoA:acetyl-CoA C-succinyltransferase;beta-ketoadipyl CoA thiolase;3-oxoadipyl-CoA thiolase, EC 2.3.1.174
   3-oxoadipyl-CoA + CoA -> acetyl-CoA + succinyl-CoA  (system)
   Genes: BP2759

3. phenylacetyl-CoA ligase;phenylacetate-CoA ligase, EC 6.2.1.30
   ATP + CoA + phenylacetate -> AMP + phenylacetyl-CoA + diphosphate  (system)
   Genes: BP2098 or BP2675 or BP3189

4. ring 1,2-phenylacetyl-CoA epoxidase;phenylacetyl-CoA 1,2-epoxidase, EC 1.14.13.149
   phenylacetyl-CoA + NADPH + oxygen + H+ -> 2-(1,2-epoxy-1,2-dihydrophenyl)acetyl-CoA + NADP+ + H2O  (system)
   Genes: BP2682 or BP2683 or BP2684

5. 1,2-epoxyphenylacetyl-CoA isomerase, EC 5.3.3.18
   2-(1,2-epoxy-1,2-dihydrophenyl)acetyl-CoA <-> 2-oxepin-2(3H)-ylideneacetyl-CoA  (system)
   Genes: BP0309 or BP0635 or BP2677